Valine, leucine and isoleucine degradation in Nitrobacter winogradskyi (strain Nb-255 / ATCC 25391)
Subsystem of Path2Models BMID000000141943, a genome-scale metabolic model of Nitrobacter winogradskyi (strain Nb-255 / ATCC 25391). It holds 26 reactions and 34 genes.
The model assigns no subsystems; reactions are grouped by the KEGG pathway of their KEGG reaction, so a group may be only a fragment of its pathway. Arrows are two-way because the pipeline did not curate directions.

1. succinyl-CoA:acetoacetate CoA-transferase (MNXR3946_i), EC 2.8.3.5
   acetoacetate + succinyl-CoA(5-) ⇌ acetoacetyl-CoA(4-) + succinate(2-)  (intracellular)
   Genes: Nwi_1010 or Nwi_1011

2. Acetyl-CoA:acetyl-CoA C-acetyltransferase (MNXR341_i), EC 2.3.1.16, 2.3.1.9
   CoA + acetoacetyl-CoA(4-) ⇌ 2 acetyl-CoA(4-)  (intracellular)
   Genes: Nwi_0279 or Nwi_2160 or Nwi_2994 or Nwi_3060

3. 3-Methylcrotonoyl-CoA:carbon-dioxide ligase (ADP-forming) (MNXR35990_i), EC 6.4.1.4
   H(+) + ADP + phosphate + 3-methylglutaconyl-CoA ⇌ ATP + 3-methylbut-2-enoyl-CoA + bicarbonate  (intracellular)
   Genes: Nwi_1604 or Nwi_1605

4. Propanoyl-CoA:carbon-dioxide ligase (ADP-forming) (MNXR4384_i), EC 6.4.1.3
   H(+) + (S)-methylmalonyl-CoA(5-) + ADP + phosphate ⇌ ATP + bicarbonate + propionyl-CoA(4-)  (intracellular)
   Genes: Nwi_1401 or Nwi_1736

5. (S)-Methylmalonate semialdehyde:NAD+ oxidoreductase (CoA-propanoylating) (MNXR3609_i), EC 1.2.1.27
   CoA + NAD(+) + (S)-methylmalonate semialdehyde ⇌ NADH(2-) + CO(2) + propionyl-CoA(4-)  (intracellular)
   Genes: Nwi_2159

6. R07603 (MNXR60447_i), EC 1.2.4.4
   2 H(+) + (S)-3-methyl-2-oxovalerate + Thiamine diphosphate ⇌ CO(2) + 2-Methyl-1-hydroxybutyl-TPP  (intracellular)
   Genes: Nwi_0425 or Nwi_1813

7. R07604 (MNXR60448_i), EC 1.2.4.4
   H(+) + [Dihydrolipoyllysine-residue (2-methylpropanoyl)transferase] S-(2-methylbutanoyl)dihydrolipoyllysine + Thiamine diphosphate ⇌ 2-Methyl-1-hydroxybutyl-TPP + Enzyme N6-(lipoyl)lysine  (intracellular)
   Genes: Nwi_0425 or Nwi_1813

8. enzyme N6-(dihydrolipoyl)lysine:NAD+ oxidoreductase (MNXR60456_i), EC 1.8.1.4
   H(+) + NADH(2-) + Enzyme N6-(lipoyl)lysine ⇌ dihydrolipoylprotein + NAD(+)  (intracellular)
   Genes: Nwi_0425 or Nwi_1813 or Nwi_0422 or Nwi_0423 or Nwi_1816 or Nwi_1817 or Nwi_1818

9. (S)-2-methylbutanoyl-CoA:enzyme N6-(dihydrolipoyl)lysine S-(2-methylbutanoyl)transferase (MNXR59455_i), EC 2.3.1.168
   dihydrolipoylprotein + 2-methylbutanoyl-CoA ⇌ CoA + [Dihydrolipoyllysine-residue (2-methylpropanoyl)transferase] S-(2-methylbutanoyl)dihydrolipoyllysine  (intracellular)
   Genes: Nwi_0425 or Nwi_1813

10. 3-Hydroxy-2-methylpropanoate:NAD+ oxidoreductase (MNXR2960_i), EC 1.1.1.31, 1.1.1.35
   3-hydroxy-2-isobutyrate + NAD(+) ⇌ H(+) + NADH(2-) + (S)-methylmalonate semialdehyde  (intracellular)
   Genes: Nwi_2993 or Nwi_1213 or Nwi_2156 or MetaCyc_GJEG_1235_MONOMER or MetaCyc_GJEG_2198_MONOMER

11. (S)-Methylmalonate semialdehyde:NAD+ oxidoreductase (MNXR15472_i), EC 1.2.1.3
   H2O + NAD(+) + (S)-methylmalonate semialdehyde ⇌ 2 H(+) + NADH(2-) + methylmalonate(2-)  (intracellular)
   Genes: Nwi_2515

12. (2S,3S)-3-hydroxy-2-methylbutanoyl-CoA:NAD+ oxidoreductase (MNXR2909_i), EC 1.1.1.178, 1.1.1.35
   H(+) + NADH(2-) + 2-methylacetoacetyl-CoA(4-) ⇌ (2S,3S)-3-hydroxy-2-methylbutanoyl-CoA(4-) + NAD(+)  (intracellular)
   Genes: Nwi_2993

13. (2S,3S)-3-Hydroxy-2-methylbutanoyl-CoA hydro-liase (MNXR1873_i), EC 4.2.1.17
   H2O + 2-methylbut-2-enoyl-CoA ⇌ (2S,3S)-3-hydroxy-2-methylbutanoyl-CoA(4-)  (intracellular)
   Genes: Nwi_2157 or Nwi_2252 or Nwi_2993

14. L-leucine:NAD+ oxidoreductase (deaminating) (MNXR5732_i), EC 1.4.1.9
   H(+) + NADH(2-) + NH4(+) + 4-methyl-2-oxopentanoate ⇌ L-leucine zwitterion + H2O + NAD(+)  (intracellular)
   Genes: Nwi_2520

15. L-Leucine:2-oxoglutarate aminotransferase (MNXR31792_i), EC 2.6.1.42, 2.6.1.6, 2.6.1.67
   4-methyl-2-oxopentanoate + L-glutamate ⇌ L-leucine zwitterion + 2-oxoglutarate  (intracellular)
   Genes: Nwi_2520 or MetaCyc_GJEG_2569_MONOMER

16. L-Valine:2-oxoglutarate aminotransferase (MNXR32586_i), EC 2.6.1.42, 2.6.1.6
   3-methyl-2-oxobutanoate + L-glutamate ⇌ L-valine zwitterion + 2-oxoglutarate  (intracellular)
   Genes: Nwi_2520 or MetaCyc_GJEG_2569_MONOMER

17. L-Isoleucine:2-oxoglutarate aminotransferase (MNXR31743_i), EC 2.6.1.42, 2.6.1.67
   2-oxoglutarate + L-isoleucine zwitterion ⇌ (S)-3-methyl-2-oxovalerate + L-glutamate  (intracellular)
   Genes: Nwi_2520 or MetaCyc_GJEG_2569_MONOMER

18. L-Isoleucine:oxygen oxidoreductase (deaminating) (MNXR5949_i), EC 1.4.3.2
   H2O + L-isoleucine zwitterion + dioxygen ⇌ NH4(+) + hydrogen peroxide + (S)-3-methyl-2-oxovalerate  (intracellular)
   Genes: Nwi_2520

19. L-Valine:NAD+ oxidoreductase(deaminating) (MNXR14818_i), EC 1.4.1.23, 1.4.1.9
   H(+) + NADH(2-) + NH4(+) + 3-methyl-2-oxobutanoate ⇌ L-valine zwitterion + H2O + NAD(+)  (intracellular)
   Genes: Nwi_2520

20. L-3-amino-isobutanoate:2-oxoglutarate aminotransferase (MNXR30457_i), EC 2.6.1.22
   2-oxoglutarate + (S)-3-aminoisobutyric acid zwitterion ⇌ L-glutamate + (S)-methylmalonate semialdehyde  (intracellular)
   Genes: MetaCyc_GJEG_524_MONOMER

21. L-Alanine:3-oxopropanoate aminotransferase (MNXR6030_i), EC 2.6.1.18
   L-alanine zwitterion + (S)-methylmalonate semialdehyde ⇌ (S)-3-aminoisobutyric acid zwitterion + pyruvate  (intracellular)
   Genes: Nwi_2537

22. 3-Hydroxyisopentyl-CoA hydro-lyase (MNXR5605_i), EC 4.2.1.17
   H2O + 3-methylbut-2-enoyl-CoA ⇌ 3-hydroxyisovaleryl-CoA  (intracellular)
   Genes: Nwi_2157 or Nwi_2252 or Nwi_2993

23. 3-methylbutanoyl-CoA:(acceptor) 2,3-oxidoreductase (MNXR54968_i), EC 1.3.8.4, 1.3.8.7, 1.3.99.10, 1.3.99.3
   H(+) + isovaleryl-CoA + FAD ⇌ H(+) + FADH2 + 3-methylbut-2-enoyl-CoA  (intracellular)
   Genes: Nwi_3018

24. (R)-Methylmalonyl-CoA CoA-carbonylmutase (MNXR3604_i), EC 5.4.99.2
   succinyl-CoA(5-) ⇌ (R)-methylmalonyl-CoA(5-)  (intracellular)
   Genes: Nwi_2236 or Nwi_2238

25. Methylmalonyl-CoA epimerase (MNXR3601_i), EC 5.1.99.1
   (R)-methylmalonyl-CoA(5-) ⇌ (S)-methylmalonyl-CoA(5-)  (intracellular)
   Genes: Nwi_1871

26. (S)-3-Hydroxyisobutyryl-CoA hydro-lyase (MNXR32870_i), EC 4.2.1.17
   H2O + methacrylyl-CoA ⇌ (S)-3-hydroxyisobutyryl-CoA  (intracellular)
   Genes: Nwi_2157 or Nwi_2252 or Nwi_2993

Genes: Nwi_0425, Nwi_1813, Nwi_0422, Nwi_0423, Nwi_1816, Nwi_1817, Nwi_1818, Nwi_0279, Nwi_2160, Nwi_2994, Nwi_3060, Nwi_1010, Nwi_1011, Nwi_1604, Nwi_1605, Nwi_2157, Nwi_2252, Nwi_2993, Nwi_3018, Nwi_2520, MetaCyc_GJEG_2569_MONOMER, Nwi_1213, Nwi_2156, MetaCyc_GJEG_1235_MONOMER, MetaCyc_GJEG_2198_MONOMER, Nwi_2236, Nwi_2238, Nwi_1871, Nwi_1401, Nwi_1736, Nwi_2515, Nwi_2159, Nwi_2537, MetaCyc_GJEG_524_MONOMER